One subsystem of EMBL GEMs Gordonibacter pamelaeae 7 10 1 b 7 10 1 bT, a genome-scale metabolic model of Gordonibacter pamelaeae 7 10 1 b 7 10 1 bT: 26 reactions and 20 genes.
The model file names no subsystems; reactions are grouped by the subsystem or pathway that their identifiers have in BiGG, VMH, KEGG or MetaCyc, so a group may be only a fragment of its pathway.

1. Acetaldehyde reversible transport
   Acetaldehyde [extracellular space] ⇌ Acetaldehyde [cytosol]
   Genes: none (spontaneous)

2. N-acetylneuraminate proton symport
   N-Acetylneuraminate [extracellular space] + H+ [extracellular space] → N-Acetylneuraminate [cytosol] + H+ [cytosol]
   Genes: C1877_RS01790 [WP_015540041_1]

3. 2 oxoglutarate reversible transport via symport
   2-Oxoglutarate [extracellular space] + H+ [extracellular space] ⇌ 2-Oxoglutarate [cytosol] + H+ [cytosol]
   Genes: C1877_RS07170 [WP_015538780_1]

4. L alanine reversible transport via proton symport
   L-Alanine [extracellular space] + H+ [extracellular space] ⇌ L-Alanine [cytosol] + H+ [cytosol]
   Genes: WP_015538602.1 or WP_015539945.1 or C1877_RS04280 [WP_015540375_1]

5. Alanine-Sodium symporter
   L-Alanine [extracellular space] + Sodium [extracellular space] → L-Alanine [cytosol] + Sodium [cytosol]
   Genes: WP_015539945.1 or WP_049784261.1

6. Benzoate transport (diffusion)
   Benzoate [extracellular space] ⇌ Benzoate [cytosol]
   Genes: none (spontaneous)

7. Choline transport via proton symport
   Choline [extracellular space] + H+ [extracellular space] ⇌ Choline [cytosol] + H+ [cytosol]

8. CO2 transporter via diffusion
   CO2 [extracellular space] ⇌ CO2 [cytosol]
   Genes: none (spontaneous)

9. M-diaminopimelic acid ABC transport
   ATP [cytosol] + H2O [cytosol] + Meso-2,6-Diaminoheptanedioate [extracellular space] → Meso-2,6-Diaminoheptanedioate [cytosol] + ADP [cytosol] + H+ [cytosol] + Phosphate [cytosol]

10. Deoxyuridine transport in via proton symport
   Deoxyuridine [extracellular space] + H+ [extracellular space] → Deoxyuridine [cytosol] + H+ [cytosol]

11. Formate transport via diffusion
   Formate [extracellular space] ⇌ Formate [cytosol]
   Genes: WP_049784159.1

12. D-glucose transport in via proton symport
   D-Glucose [extracellular space] + H+ [extracellular space] → D-Glucose [cytosol] + H+ [cytosol]
   Genes: C1877_RS07150 [WP_015538777_1]

13. Glycine reversible transport via proton symport
   Glycine [extracellular space] + H+ [extracellular space] ⇌ Glycine [cytosol] + H+ [cytosol]
   Genes: WP_015538602.1 or WP_015539945.1

14. H2O transport via diffusion
   H2O [extracellular space] ⇌ H2O [cytosol]
   Genes: WP_015540069.1 (can also be spontaneous)

15. H2St
   Hydrogen sulfide [extracellular space] ⇌ Hydrogen sulfide [cytosol]
   Genes: none (spontaneous)

16. Indole transport via proton symport, reversible
   H+ [extracellular space] + Indole [extracellular space] ⇌ H+ [cytosol] + Indole [cytosol]

17. Sodium proton antiporter  HNA is 11
   Sodium [cytosol] + H+ [extracellular space] → H+ [cytosol] + Sodium [extracellular space]
   Genes: nhaA [WP_015539506_1] or C1877_RS06585 [WP_015540420_1] or WP_041238734.1 or C1877_RS05805 [WP_041238746_1]

18. Ammonia reversible transport
   Ammonium [extracellular space] ⇌ Ammonium [cytosol]
   Genes: C1877_RS09425 [WP_015538960_1] (can also be spontaneous)

19. O2 transport  diffusion
   O2 [extracellular space] ⇌ O2 [cytosol]
   Genes: none (spontaneous)

20. Phosphate reversible transport via symport
   H+ [extracellular space] + Phosphate [extracellular space] ⇌ H+ [cytosol] + Phosphate [cytosol]
   Genes: WP_015539993.1 or C1877_RS08805 [WP_041239058_1] or WP_083808970.1

21. Pantothenate sodium symporter
   Sodium [extracellular space] + (R)-Pantothenate [extracellular space] ⇌ Sodium [cytosol] + (R)-Pantothenate [cytosol]
   Genes: WP_015539236.1

22. L proline reversible transport via proton symport
   H+ [extracellular space] + L-Proline [extracellular space] ⇌ H+ [cytosol] + L-Proline [cytosol]
   Genes: WP_015539236.1 or C1877_RS01790 [WP_015540041_1]

23. L-serine via sodium symport
   Sodium [extracellular space] + L-Serine [extracellular space] → Sodium [cytosol] + L-Serine [cytosol]
   Genes: WP_083808822.1

24. Succinate transport via proton symport
   H+ [extracellular space] + Succinate [extracellular space] ⇌ H+ [cytosol] + Succinate [cytosol]
   Genes: C1877_RS07170 [WP_015538780_1]

25. L-threonine  via sodium symport
   Sodium [extracellular space] + L-Threonine [extracellular space] → Sodium [cytosol] + L-Threonine [cytosol]
   Genes: WP_083808822.1

26. Uracil transport via facilated diffusion
   Uracil [extracellular space] ⇌ Uracil [cytosol]
   Genes: C1877_RS08190 [WP_015540339_1]

Genes: C1877_RS01790, C1877_RS07170, WP_015538602.1, WP_015539945.1, C1877_RS04280, WP_049784261.1, WP_049784159.1, C1877_RS07150, WP_015540069.1, nhaA, C1877_RS06585, WP_041238734.1, C1877_RS05805, C1877_RS09425, WP_015539993.1, C1877_RS08805, WP_083808970.1, WP_015539236.1, WP_083808822.1, C1877_RS08190

Subsystem: Transport, extracellular